De Novo Triacylglycerol Biosynthesis TG(i-21:0/18:0/i-18:0) (SMP0104073, PW105113)

Organism: Mus musculus
Category: Metabolic

Description:
A triglyceride (TG, triacylglycerol, TAG, or triacylglyceride) is an ester derived from glycerol and three fatty acids. Triglycerides are the main constituents of body fat in humans and other animals, as well as vegetable fat. They are also present in the blood to enable the bidirectional transference of adipose fat and blood glucose from the liver, and are a major component of human skin oils (Wikipedia). De novo biosynthesis of triglycerides is also known as the phosphatidic acid pathway, and it is mainly associated with the liver and adipose tissue. All membrane-localized enzymes are coloured dark green in the image. First, dihydroxyacetone phosphate (or glycerone phosphate) from glycolysis is used by the cytosolic enzyme glycerol-3-phosphate dehydrogenase [NAD(+)] to synthesize sn-glycerol 3-phosphate. Second, the mitochondrial outer membrane enzyme glycerol-3-phosphate acyltransferase esterifies an acyl-group to the sn-1 position of sn-glycerol 3-phosphate to form 1-acyl-sn-glycerol 3-phosphate (lysophosphatidic acid or LPA). The next three steps are localized to the endoplasmic reticulum membrane. The enzyme 1-acyl-sn-glycerol-3-phosphate acyltransferase converts LPA into phosphatidic acid (1,2-diacyl-sn-glycerol 3-phosphate) by esterifying an acyl-group to the sn-2 position of the glycerol backbone. Next, magnesium-dependent phosphatidate phosphatase catalyzes the conversion of phosphatidic acid into diacylglycerol. Last, the enzyme diacylglycerol O-acyltransferase synthesizes triacylglycerol from diacylglycerol and a fatty acyl-CoA.

Steps:
1. NADH + Dihydroxyacetone phosphate + Hydrogen Ion => NAD + Glycerol 3-phosphate; enzyme: Glycerol-3-phosphate dehydrogenase [NAD(+)], cytoplasmic (Gpd1)
2. Isoheneicosanoyl-CoA + Glycerol 3-phosphate => Coenzyme A + LPA(i-21:0/0:0); enzyme: Glycerol-3-phosphate acyltransferase 1, mitochondrial (Gpam)
3. Transport: LPA(i-21:0/0:0) [Mitochondrial Outer Membrane] => LPA(i-21:0/0:0) [Endoplasmic Reticulum Membrane]
4. Stearoyl-CoA + LPA(i-21:0/0:0) => Coenzyme A + PA(i-21:0/18:0); enzyme: 1-acyl-sn-glycerol-3-phosphate acyltransferase beta (Agpat2)
5. Water + PA(i-21:0/18:0) => DG(i-21:0/18:0/0:0) + Phosphate; enzyme: Phosphatidate phosphatase LPIN1 (Lpin1)
6. DG(i-21:0/18:0/0:0) + Isooctadecanoyl-CoA => Coenzyme A + TG(i-21:0/18:0/i-18:0); enzyme: Diacylglycerol O-acyltransferase 1 (Dgat1)

Linked pathways:
Glycolysis via Dihydroxyacetone phosphate

Proteins:
Diacylglycerol O-acyltransferase 1 (Dgat1, Q9Z2A7); Glycerol-3-phosphate acyltransferase 1, mitochondrial (Gpam, Q61586); Phosphatidate phosphatase LPIN1 (Lpin1, Q91ZP3); 1-acyl-sn-glycerol-3-phosphate acyltransferase beta (Agpat2, Q8K3K7); Glycerol-3-phosphate dehydrogenase [NAD(+)], cytoplasmic (Gpd1, P13707)

Metabolites:
Coenzyme A; DG(i-21:0/18:0/0:0); Dihydroxyacetone phosphate; Glycerol 3-phosphate; Hydrogen Ion; Isoheneicosanoyl-CoA; Isooctadecanoyl-CoA; LPA(i-21:0/0:0); NAD; NADH; PA(i-21:0/18:0); Phosphate; Stearoyl-CoA; TG(i-21:0/18:0/i-18:0); Water